lane122s000544_bin.1.s (franciscozorrilla/soil_auxo): genome-scale metabolic model of an organism or community that the file does not name
File lane122s000544_bin.1.s.xml in the GitHub repository franciscozorrilla/soil_auxo.
Description: This model was built with CarveMe version 1.5.1

The model has 1755 reactions, 1214 metabolites and 923 genes. Metabolites by compartment: cytosol 783, periplasm 221, extracellular space 210.
The model file names no subsystems; reactions are grouped by the subsystem or pathway that their identifiers have in BiGG, VMH, KEGG or MetaCyc, so a group may be only a fragment of its pathway.

Subsystems (reactions, genes):
- Exchange and demand reactions: 213, 0
- Transport, Inner Membrane: 176, 91
- Transport: 135, 140
- Cofactor and Prosthetic Group Biosynthesis: 101, 109
- Nucleotide Salvage Pathway: 99, 61
- Glycerophospholipid metabolism: 99, 13
- Transport, Outer Membrane Porin: 94, 1
- Alternate Carbon Metabolism: 81, 54
- Inorganic Ion Transport and Metabolism: 44, 27
- Cell Envelope Biosynthesis: 42, 29
- Transport, extracellular: 37, 40
- Arginine and proline metabolism: 30, 39
- Membrane Lipid Metabolism: 29, 15
- Murein Recycling: 27, 14
- Amino acids and related molecules: 26, 21
- Methionine Metabolism: 23, 19
- Transport, Outer Membrane: 22, 1
- Tyrosine, Tryptophan, and Phenylalanine Metabolism: 21, 21
- Purine and Pyrimidine Biosynthesis: 20, 20
- Valine, leucine, and isoleucine metabolism: 19, 17
- Glycolysis / Gluconeogenesis: 19, 30
- Oxidative Phosphorylation: 15, 24
- Nucleotides and nucleic acids: 14, 8
- Cysteine Metabolism: 14, 19
- Carbohydrates and related molecules: 14, 12
- Threonine and Lysine Metabolism: 13, 15
- Lipids: 12, 18
- Nitrogen metabolism: 12, 5
- Folate Metabolism: 12, 12
- Histidine metabolism: 12, 13
- Murein Biosynthesis: 12, 8
- Pyruvate metabolism: 10, 9
- Citric Acid Cycle: 10, 14
- Glycine and Serine Metabolism: 10, 12
- Amino Acid Metabolism: 10, 1
- Pentose phosphate pathway: 10, 8
- Alanine and Aspartate Metabolism: 8, 15
- Alternate Carbon and Nitrogen source, Amines and Polyamines Metabolism: 7, 0
- Phosphate and sulfur: 7, 1
- Anaplerotic Reactions: 7, 9
- Coenzymes and prosthetic groups: 6, 7
- Membrane bioenergetics: 6, 16
- Valine, leucine and isoleucine degradation: 6, 8
- Fatty Acid Degradation: 5, 9
- Methylglyoxal Metabolism: 5, 6
- Lysine metabolism: 5, 2
- 4 hydroxyphenylacetate catabolism: 5, 1
- Reactions with no subsystem: 5, 2
- Nucleotide Metabolism: 4, 4
- Glycine, serine and threonine metabolism: 4, 2
- Butanoate metabolism: 4, 5
- Purine metabolism: 4, 4
- Pyrimidine metabolism: 4, 3
- Glyoxylate Metabolism: 4, 2
- Fatty Acid Metabolism: 4, 0
- Fatty acid synthesis: 4, 10
- Glyoxylate and dicarboxylate metabolism: 4, 3
- Fructose and mannose metabolism: 3, 3
- Propanoate metabolism: 3, 2
- Glycerolipid metabolism: 3, 4
- Starch and sucrose metabolism: 3, 2
- Aromatic Compound degradation: 3, 2
- Fatty acid activation: 3, 4
- Glutamate metabolism: 3, 4
- Central Metabolism: 3, 2
- 1 2 Propanediol Catabolism: 2, 1
- Alternate Carbon and Nitrogen source, Ectoine Metabolism: 2, 0
- Carbohydrate Metabolism: 2, 1
- Nucleotides: 2, 1
- Sulfur metabolism: 2, 1
- ATP-driven transport: 2, 6
- Transport of unknown mechanism: 2, 0
- ROS Detoxification: 2, 5
- Cysteine and methionine metabolism: 2, 0
- Folate biosynthesis: 2, 2
- Riboflavin metabolism: 2, 2
- Oxidoreduction of electron transfer metabolites: 2, 1
- TCA cycle: 2, 3
- Tyrosine metabolism: 2, 1
- Cofactor and Prosthetic Group Metabolism: 2, 6
- Amino acid metabolism: Valine, Leucine and Isoleucine biosynthesis: 2, 0
- Respiratory chain: 2, 4
- Biomass and maintenance functions: 2, 2
- Ubiquinone and other terpenoid-quinone biosynthesis: 1, 1
- Complex Alcohol Metabolism: 1, 1
- Benzoate degradation: 1, 1
- Alternate Carbon, Butanediol Metabolism: 1, 3
- Lysine biosynthesis: 1, 1
- Purine metabolism (De novo): 1, 2
- Redox Metabolism: 1, 1
- Lysine degradation: 1, 0
- Phenylalanine, tyrosine and tryptophan biosynthesis: 1, 2
- arsenate detoxification II: 1, 1
- Cellulose Metabolism: 1, 0
- Sulfite metabolism: 1, 1
- Other Amino Acid Metabolism: 1, 1
- Secondary transporters: 1, 0
- Phenylacetyl-CoA pathway: 1, 1
- Alternate Carbon and Nitrogen source, D Amino acids Metabolism: 1, 0
- Transport, ABC system: 1, 0
- Energy Metabolism: 1, 3
- Methane metabolism: 1, 2
- Iron uptake and metabolism: 1, 0
- PEP-dependent transporter: 1, 0
- Galactose metabolism: 1, 0
- One carbon pool by folate: 1, 1
- Lipid Metabolism: 1, 0
- Alternate Carbon, Ascorbate and Aldarate Metabolism: 1, 0
- Glutathione metabolism: 1, 1
- Nitrite metabolism: 1, 1
- Cholesterol metabolism: 1, 0
- Terpenoid backbone biosynthesis: 1, 1
- Fatty acid elongation: 1, 7
- Alternate Carbon: 1, 0
- Inositol Metabolism: 1, 1
- Nicotinate and nicotinamide metabolism: 1, 1
- Channel-type facilitator: 1, 1
- Aromatic Acid Breakdown: 1, 1
- Photorespiration/Glyoxylate Degredation: 1, 1
- Porphyrin and chlorophyll metabolism: 1, 0
- Glycolysis: 1, 0
- Phenylalanine metabolism: 1, 0
- NAD Metabolism: 1, 2
- Vitamins and Cofactor Biosynthesis: 1, 1
- Aromatic Compounds Degradation, Phenylacetyl CoA Catabolom: 1, 1
- Translation: 1, 1
- Glycogen and sucrose metabolism: 1, 0
- FUM transport: 1, 1
- Sulfur Cysteine and methionine metabolism: 1, 0
- Thiamin Biosynthesis: 1, 1
- Thiamine metabolism: 1, 2
- Tryptophan metabolism: 1, 2
- Aminosugar metabolism: 1, 1

Biomass reaction Biomass reaction: 0.000223 10-Formyltetrahydrofolate + 0.513689 L-Alanine + 0.000223 S-Adenosyl-L-methionine + 0.295792 L-Arginine + 0.241055 L-Asparagine + 0.241055 L-Aspartate + 54.1248 ATP + 0.005205 Calcium + 0.005205 Chloride + 0.000576 Coenzyme A + 0.0001 Co2+ + 0.133508 CTP + 0.000709 Copper + 0.09158 L-Cysteine + 0.026166 DATP + 0.027017 DCTP + 0.027017 DGTP + 0.026166 DTTP + 0.000223 Flavin adenine dinucleotide oxidized + 0.006715 Fe2+ + 0.007808 Iron (Fe3+) + 0.26316 L-Glutamine + 0.26316 L-Glutamate + 0.612638 Glycine + 0.215096 GTP + 48.6015 H2O + 0.094738 L-Histidine + 0.290529 L-Isoleucine + 0.195193 Potassium + 0.450531 L-Leucine + 0.343161 L-Lysine + 0.153686 L-Methionine + 0.008675 Magnesium + 0.000223 5,10-Methylenetetrahydrofolate + 0.000691 Manganese + 0.0001 Menaquinol 8 + 0.001831 Nicotinamide adenine dinucleotide + 0.000447 Nicotinamide adenine dinucleotide phosphate + 0.185265 L-Phenylalanine + 0.221055 L-Proline + 0.000223 Pyridoxal 5'-phosphate + 0.000223 Riboflavin C17H20N4O6 + 0.215792 L-Serine + 0.004338 Sulfate + 0.000223 5,6,7,8-Tetrahydrofolate + 0.000223 Thiamine diphosphate + 0.253687 L-Threonine + 0.056843 L-Tryptophan + 0.137896 L-Tyrosine + 0.1 Undecaprenyl-diphospho-N-acetylmuramoyl-(N-acetylglucosamine)-L-ala-D-glu-meso-2,6-diaminopimeloyl-D-ala-D-ala + 0.144104 UTP + 0.423162 L-Valine + 0.000341 Zinc => 53.95 ADP + 53.95 H+ + 53.9457 Phosphate + 0.773903 Diphosphate